Lactobacillus crispatus JV-V01 (Tjmoutinho/Lactobacillus): Pyruvate metabolism
Organism: Lactobacillus crispatus
8 reactions and 8 genes.
The model file names no subsystems; reactions are grouped by the subsystem or pathway that their identifiers have in BiGG, VMH, KEGG or MetaCyc, so a group may be only a fragment of its pathway.

- 2 Cytochrome c3+ + D-Lactate <=> Pyruvate + 2 H+ + 2 Cytochrome c2+ in the cytosol. (R)-Lactate:ferricytochrome-c 2-oxidoreductase (EC 1.1.2.4), encoded by 491076_._4_._peg_._1663.
- O2 + Phosphate + Pyruvate + H+ => CO2 + H2O2 + Acetylphosphate in the cytosol. Pyruvate:oxygen 2-oxidoreductase (phosphorylating) (EC 1.2.3.3), encoded by 491076_._4_._peg_._1764.
- H2O + ATP + Pyruvate => Phosphate + AMP + Phosphoenolpyruvate + 3 H+ in the cytosol. ATP:pyruvate,water phosphotransferase (EC 2.7.9.2), encoded by 491076_._4_._peg_._118.
- Phosphate + Oxaloacetate + H+ <=> H2O + CO2 + Phosphoenolpyruvate in the cytosol. phosphate:oxaloacetate carboxy-lyase (adding phosphate;phosphoenolpyruvate-forming) (EC 4.1.1.31), encoded by 491076_._4_._peg_._1196.
- NAD + D-Lactate <=> NADH + Pyruvate + H+ in the cytosol. (R)-Lactate:NAD+ oxidoreductase (EC 1.1.1.28), encoded by 491076_._4_._peg_._1663 or 491076_._4_._peg_._1663.
- 2 Cytochrome c3+ + L-Lactate <=> Pyruvate + 2 H+ + 2 Cytochrome c2+ in the cytosol. (S)-Lactate:ferricytochrome-c 2-oxidoreductase (EC 1.1.2.3), encoded by 491076_._4_._peg_._1135 or 491076_._4_._peg_._1429 or 491076_._4_._peg_._2008.
- Oxaloacetate + H+ => CO2 + Pyruvate in the cytosol. oxaloacetate carboxy-lyase (pyruvate-forming) (EC 1.1.1.38, 1.1.1.40, 4.1.1.112), encoded by 491076_._4_._peg_._973.
- H2O + NAD + 2-Oxopropanal => NADH + Pyruvate + 2 H+ in the cytosol. Pyruvaldehyde:NAD+ oxidoreductase (EC 1.2.1.22, 1.2.1.23, 1.2.1.3), no gene assigned.